One subsystem of Robinsoniella_peoriensis_WT_SEED_model (LuisSoares/MMinte), a genome-scale metabolic model of Robinsoniella peoriensis: 13 reactions and 9 genes.
The model file names no subsystems; reactions are grouped by the subsystem or pathway that their identifiers have in BiGG, VMH, KEGG or MetaCyc, so a group may be only a fragment of its pathway.

- S-Adenosyl-L-methionine + 2-Octaprenyl-6-methoxy-1,4-benzoquinone → S-Adenosyl-homocysteine + H+ + 2-Octaprenyl-3-methyl-6-methoxy-1,4-benzoquinone in the cytosol_0. rxn03397_c0 (EC 2.1.1.201), encoded by fig|180332.3.peg.2722.
- H+ + NADPH + 2-Octaprenyl-3-methyl-6-methoxy-1,4-benzoquinone + O2 → H2O + 2-Octaprenyl-3-methyl-5-hydroxy-6-methoxy-1,4-benzoquinone + NADP in the cytosol_0. 2 Octaprenyl 3 methyl 6 methoxy 1 4 benzoquinone NADPH2 oxygen oxidoreductase (EC 1.14.13.-), encoded by unknown gene.
- 2-Octaprenyl-3-methyl-5-hydroxy-6-methoxy-1,4-benzoquinone + S-Adenosyl-L-methionine → H+ + Ubiquinone-8 + S-Adenosyl-homocysteine in the cytosol_0. 3-demethylubiquinone-9 3-o-methyltransferase (EC 2.1.1.64), encoded by unknown gene.
- 2-Oxoglutarate + L-Tyrosine ⇌ L-Glutamate + p-hydroxyphenylpyruvate in the cytosol_0. L-Tyrosine:2-oxoglutarate aminotransferase (EC 2.6.1.1, 2.6.1.5, 2.6.1.57), encoded by (fig|180332.3.peg.3644 or fig|180332.3.peg.1717 or fig|180332.3.peg.4234 or fig|180332.3.peg.2468 or fig|180332.3.peg.627 or fig|180332.3.peg.2006) or fig|180332.3.peg.2006 or (fig|180332.3.peg.2005 and unknown gene).
- S-Adenosyl-L-methionine + Demethylphylloquinone → S-Adenosyl-homocysteine + H+ + Vitamin K1 in the cytosol_0. rxn04674 (EC 2.1.1.163), encoded by fig|180332.3.peg.2722.
- SHCHC → H2O + Succinylbenzoate in the cytosol_0. 1R 6R 6 hydroxy 2 succinylcyclohexa 2 4 diene 1 carboxylate hydrolyase 2 succinylbenzoate forming (EC 4.2.1.113), encoded by unknown gene.
- Succinylbenzoate + CoA + ATP → H+ + Succinylbenzoyl-CoA + PPi + AMP in the cytosol_0. O-Succinylbenzoate:CoA ligase (AMP-forming) (EC 6.2.1.26), encoded by unknown gene.
- H+ + Succinylbenzoyl-CoA → H2O + 1,4-Dihydroxy-2-naphthoyl-CoA in the cytosol_0. 4 2 carboxyphenyl 4 oxobutanoyl CoA dehydratase cyclizing (EC 4.1.3.36), encoded by fig|180332.3.peg.1192.
- S-Adenosyl-L-methionine + 2-Octaprenyl-6-hydroxyphenol → H+ + 2-Octaprenyl-6-methoxyphenol + S-Adenosyl-homocysteine in the cytosol_0. S adenosyl L methionine 3 all trans octaprenylbenzene 1 2 diol 2 O methyltransferase (EC 2.1.1.222), encoded by unknown gene.
- Chorismate → 4-Hydroxybenzoate + Pyruvate in the cytosol_0. chorismate pyruvate-lyase (4-hydroxybenzoate-forming) (EC 4.1.3.40), encoded by unknown gene.
- Farnesylfarnesylgeraniol + 4-Hydroxybenzoate → H+ + 3-Octaprenyl-4-hydroxybenzoate + PPi in the cytosol_0. all trans octaprenyl diphosphate 4 hydroxybenzoate 3 octaprenyltransferase (EC 2.5.1.-, 2.5.1.39), encoded by unknown gene.
- H+ + 3-Octaprenyl-4-hydroxybenzoate → 2-Octaprenylphenol + CO2 in the cytosol_0. 3 octaprenyl 4 hydroxybenzoate carboxy lyase (EC 4.1.1.-), encoded by unknown gene.
- Chorismate → Isochorismate in the cytosol_0. Chorismate hydroxymutase (EC 5.4.4.2, 5.4.99.6), encoded by unknown gene.

Subsystem: Ubiquinone and other terpenoid-quinone biosynthesis